Porphyrin and chlorophyll metabolism in Mycobacterium kansasii ATCC 12478
Subsystem of KBase model GCF_000157895.3, a genome-scale metabolic model of Mycobacterium kansasii ATCC 12478. It holds 36 reactions and 25 genes.
The model file names no subsystems; reactions are grouped by the subsystem or pathway that their identifiers have in BiGG, VMH, KEGG or MetaCyc, so a group may be only a fragment of its pathway.

1. Uroporphyrinogen I carboxy-lyase (rxn03384_c0), EC 4.1.1.37
   4 H+ + UroporphyrinogenI ⇌ 4 CO2 + CoproporphyrinogenI  (cytosol)
   Genes: hemE

2. S-Adenosyl-L-methionine:precorrin-4 C20-methyltransferase (rxn02775_c0), EC 2.1.1.130
   S-Adenosyl-L-methionine + Precorrin 2 ⇌ S-Adenosyl-homocysteine + H+ + Precorrin 3A  (cytosol)
   Genes: MKAN_RS01785

3. Precorrin 5 <=> Precorrin 6X (rxn03534_c0), EC 2.1.1.152
   H2O + S-Adenosyl-L-methionine + Precorrin 5 ⇌ S-Adenosyl-homocysteine + Acetate + 2 H+ + Precorrin 6A  (cytosol)
   Genes: cobF

4. cobalt-precorrin-4 methyltransferase (rxn04048_c0), EC 2.1.1.133
   S-Adenosyl-L-methionine + Cobalt-precorrin 4 ⇌ S-Adenosyl-homocysteine + H+ + Cobalt-precorrin 5  (cytosol)
   Genes: cobM

5. S-adenosyl-L-methionine:precorrin-4 C11 methyltransferase (rxn03514_c0), EC 2.1.1.133
   S-Adenosyl-L-methionine + Precorrin 4 ⇌ S-Adenosyl-homocysteine + H+ + Precorrin 5  (cytosol)
   Genes: cobM

6. S-Adenosyl-L-methionine:precorrin-3B C17-methyltransferase (rxn03513_c0), EC 2.1.1.131
   S-Adenosyl-L-methionine + Precorrin 3B ⇌ S-Adenosyl-homocysteine + 2 H+ + Precorrin 4  (cytosol)
   Genes: MKAN_RS01785

7. precorrin-3B C17-methyltransferase (rxn04047_c0), EC 2.1.1.131
   S-Adenosyl-L-methionine + Cobalt-precorrin 3 ⇌ S-Adenosyl-homocysteine + Cobalt-precorrin 4  (cytosol)
   Genes: MKAN_RS01785

8. 5-aminolevulinate hydro-lyase (adding 5-aminolevulinate and cyclizing; porphobilinogen-forming) (rxn00029_c0), EC 4.2.1.24
   2 5-Aminolevulinate → 2 H2O + H+ + Porphobilinogen  (cytosol)
   Genes: hemB

9. porphobilinogen:(4-[2-carboxyethyl]-3-[carboxymethyl]pyrrol-2-yl)methyltransferase (hydrolysing) (rxn00060_c0), EC 2.5.1.61, 4.3.1.8
   H2O + 4 Porphobilinogen → 4 NH3 + Hydroxymethylbilane  (cytosol)
   Genes: hemC

10. Hydroxymethylbilane hydro-lyase(cyclizing) (rxn02264_c0), EC 4.2.1.75
   Hydroxymethylbilane ⇌ H2O + UroporphyrinogenIII  (cytosol)
   Genes: MKAN_RS17650

11. Uroporphyrinogen-III carboxy-lyase (rxn02288_c0), EC 4.1.1.37
   4 H+ + UroporphyrinogenIII ⇌ 4 CO2 + CoproporphyrinogenIII  (cytosol)
   Genes: hemE

12. Coproporphyrinogen:oxygen oxidoreductase(decarboxylating) (rxn02303_c0), EC 1.3.3.3
   O2 + 2 H+ + CoproporphyrinogenIII ⇌ 2 H2O + 2 CO2 + ProtoporphyrinogenIX  (cytosol)
   Genes: hemW

13. Protoporphyrinogen-IX:oxygen oxidoreductase (rxn02304_c0), EC 1.3.3.4
   3 O2 + 2 ProtoporphyrinogenIX ⇌ 6 H2O + 2 Protoporphyrin  (cytosol)
   Genes: MKAN_RS24380

14. protoheme ferro-lyase (protoporphyrin-forming) (rxn00224_c0), EC 4.99.1.1
   Protoporphyrin + Fe2+ ⇌ Heme + 2 H+  (cytosol)
   Genes: MKAN_RS26005

15. protoheme IX farnesyltransferase (rxn08707_c0), EC 2.5.1.-
   H2O + Heme + Farnesyldiphosphate ⇌ PPi + H+ + hemeO  (cytosol)
   Genes: MKAN_RS25790

16. L-threonine-O-3-phosphate carboxy-lyase (rxn04385_c0), EC 4.1.1.81
   H+ + L-Threonine phosphate → CO2 + (R)-1-Aminopropan-2-yl phosphate  (cytosol)
   Genes: cobC

17. adenosylcobyric acid:(R)-1-aminopropan-2-yl phosphate ligase (rxn04384_c0), EC 6.3.1.10
   ATP + (R)-1-Aminopropan-2-yl phosphate + Adenosylcobyric acid ⇌ ADP + Phosphate + H+ + Adenosyl cobinamide phosphate  (cytosol)
   Genes: MKAN_RS03175

18. Adenosyl cobinamide kinase (rxn03536_c0), EC 2.7.1.156
   ATP + Adenosyl cobinamide ⇌ ADP + H+ + Adenosyl cobinamide phosphate  (cytosol)
   Genes: MKAN_RS02860 and MKAN_RS19520

19. Adenosyl cobinamide phosphate guanyltransferase (rxn03537_c0), EC 2.7.7.62
   GTP + Adenosyl cobinamide phosphate ⇌ PPi + H+ + Adenosylcobinamide-GDP  (cytosol)
   Genes: MKAN_RS02860 and MKAN_RS19520

20. Adenosylcobalamin 5'-phosphate synthase (rxn03538_c0), EC 2.7.8.26
   alpha-Ribazole + Adenosylcobinamide-GDP ⇌ H+ + GMP + Calomide  (cytosol)
   Genes: MKAN_RS02870

21. rxn04413 (rxn04413_c0), EC 2.7.1.156
   GTP + Adenosyl cobinamide ⇌ GDP + H+ + Adenosyl cobinamide phosphate  (cytosol)
   Genes: MKAN_RS02860 and MKAN_RS19520

22. (S)-4-Amino-5-oxopentanoate 4,5-aminomutase (rxn01629_c0), EC 5.4.3.8
   5-Aminolevulinate ⇌ L-Glutamate1-semialdehyde  (cytosol)
   Genes: hemL

23. L-glutamate-semialdehyde: NADP+ oxidoreductase(L-glutamyl-tRNA(Glu)-forming) (rxn06591_c0), EC 1.2.1.70
   NADPH + H+ + L-Glutamyl-tRNA-Glu ⇌ NADP + L-Glutamate1-semialdehyde + tRNA-Glu  (cytosol)
   Genes: MKAN_RS17640

24. L-Glutamate:tRNA(Glu) ligase (AMP-forming) (rxn06937_c0), EC 6.1.1.17, 6.1.1.24
   ATP + L-Glutamate + tRNA-Glu → PPi + AMP + H+ + L-Glutamyl-tRNA-Glu  (cytosol)
   Genes: gltX

25. precorrin-8X methylmutase (rxn04052_c0), EC 5.4.1.2, 5.4.99.60
   2 H+ + Cobalt-precorrin 8 ⇌ Cobyrinate  (cytosol)
   Genes: MKAN_RS01780

26. cob(II)yrinic acid-a,c-diamide:FMN oxidoreductase (rxn11650_c0), EC 1.16.8.1
   FMNH2 + 2 Cob(II)yrinate diamide ⇌ FMN + 3 H+ + 2 Cob(I)yrinate diamide  (cytosol)
   Genes: bluB

27. ATP:cob(I)yrinic acid-a,c-diamide Cobeta-adenosyltransferase (rxn03535_c0), EC 2.5.1.17
   ATP + H+ + Cob(I)yrinate diamide ⇌ Triphosphate + Adenosyl cobyrinate diamide  (cytosol)
   Genes: cobO

28. ATP:cobinamide Cobeta-adenosyltransferase (rxn05029_c0), EC 2.5.1.17
   ATP + H+ + Cobinamide ⇌ Triphosphate + Adenosyl cobinamide  (cytosol)
   Genes: cobO

29. adenosylcobyric acid:(R)-1-aminopropan-2-ol ligase (ADP-forming) (rxn05054_c0), EC 6.3.1.10
   ATP + 1-Aminopropan-2-ol + Adenosylcobyric acid ⇌ ADP + Phosphate + H+ + Adenosyl cobinamide  (cytosol)
   Genes: MKAN_RS03175

30. adenosylcobyric acid synthase (glutamine-hydrolysing) (rxn03540_c0), EC 6.3.5.10
   4 H2O + 4 ATP + 4 L-Glutamine + Adenosyl cobyrinate diamide ⇌ 4 ADP + 4 Phosphate + 4 L-Glutamate + 4 H+ + Adenosylcobyric acid  (cytosol)
   Genes: MKAN_RS23440

31. Fe(II):oxygen oxidoreductase (rxn00056_c0), EC 1.16.3.1
   O2 + 4 H+ + 4 Fe2+ ⇌ 2 H2O + 4 fe3  (cytosol)
   Genes: dps

32. Nicotinate-nucleotide:dimethylbenzimidazole phospho-D-ribosyltransferase (rxn02897_c0), EC 2.4.2.21
   Nicotinate ribonucleotide + Dimethylbenzimidazole ⇌ H+ + Niacin + alpha-Ribazole 5'-phosphate  (cytosol)
   Genes: cobT

33. alpha-ribazole 5-phosphate phosphatase (rxn03150_c0), EC 3.1.3.73
   H2O + alpha-Ribazole 5'-phosphate → Phosphate + alpha-Ribazole  (cytosol)

34. Precorrin 8X 11,12-methylmutase (rxn03512_c0), EC 5.4.1.2, 5.4.99.61
   3 H+ + Precorrin 8 ⇌ Hydrogenobyrinate  (cytosol)
   Genes: MKAN_RS01780

35. S-Adenosyl-L-methionine:uroporphyrin-III C-methyltransferase (rxn02774_c0), EC 1.3.1.76
   NAD + Precorrin 2 → NADH + 2 H+ + Sirohydrochlorin  (cytosol)

36. S-Adenosyl-L-methionine:uroporphyrin-III C-methyltransferase (rxn02056_c0), EC 4.99.1.4
   Sirohydrochlorin + Fe2+ → 2 H+ + Siroheme  (cytosol)

Genes: cobF, hemE, cobM, MKAN_RS03175, MKAN_RS01785, hemC, MKAN_RS17650, cobO, gltX, hemB, cobC, MKAN_RS02860, MKAN_RS19520, hemL, MKAN_RS23440, MKAN_RS01780, MKAN_RS25790, bluB, hemW, MKAN_RS02870, MKAN_RS24380, dps, cobT, MKAN_RS17640, MKAN_RS26005